Nucleotides and nucleic acids in an organism or community that the file does not name
Subsystem of NT5008 (franciscozorrilla/melanie_screen_GEMs), a genome-scale metabolic model of an organism or community that the file does not name. It holds 5 reactions and 2 genes.
The model file names no subsystems; reactions are grouped by the subsystem or pathway that their identifiers have in BiGG, VMH, KEGG or MetaCyc, so a group may be only a fragment of its pathway.

reaction | equation | compartment | EC | gene rule | PMID
3NUCLE1: 3  nucleotidase  3  AMP | H2O + 3'-AMP -> Adenosine + Phosphate | cytosol | 3.1.3.6 | NZ_AAXG02000010_1_100 | -
3NUCLE2: 3  nucleotidase  3  UMP | H2O + 3'-UMP -> Phosphate + Uridine | cytosol | 3.1.3.6 | NZ_AAXG02000010_1_100 | -
3NUCLE3: 3  nucleotidase  3  cMP | H2O + 3'-cmp -> Cytidine + Phosphate | cytosol | 3.1.3.6 | NZ_AAXG02000010_1_100 | -
3NUCLE4: 3  nucleotidase  guanosine 3  phosphate | H2O + 3'-GMP -> Guanosine + Phosphate | cytosol | 3.1.3.6 | NZ_AAXG02000010_1_100 | -
PRAIS_1: Phosphoribosylaminoimidazole synthetase | ATP + 2-(Formamido)-N1-(5-phospho-D-ribosyl)acetamidine -> ADP + 5-amino-1-(5-phospho-D-ribosyl)imidazole + H+ + Phosphate | cytosol | 6.3.3.1 | NZ_AAXG02000045_1_12 | -